Thiamine metabolism in Enterococcus faecalis MMH594
Subsystem of AGORA2 Enterococcus faecalis MMH594, a genome-scale metabolic model of Enterococcus faecalis MMH594, version 2.01. It holds 10 reactions and 19 genes.

reaction | equation | compartment | EC | gene rule | PMID
tRNA uracil 4-sulfurtransferase | Adenylyl-[ThiS protein] + S-sulfanylcysteine-[IscS protein] + Nicotinamide adenine dinucleotide phosphate - reduced ⇌ AMP + HS-[IscS protein] + Nicotinamide adenine dinucleotide phosphate + Thiocarboxy-[ThiS protein] | cytosol | - | 1158653.5.2712_15.peg | -
thiazole phosphate synthesis | ATP + L-cysteine + 1-deoxy-D-xylulose 5-phosphate + L-tyrosine → 4-Hydroxy-benzyl alcohol + 4-Methyl-5-(2-phosphoethyl)-thiazole + L-alanine + AMP + Carbon dioxide + Water + proton + Diphosphate | cytosol | - | unknown genes and (WP_002360007.1 or WP_002376739.1 or EFMMH594_RS00105 or WP_002356959.1 or EFMMH594_RS15965) and unknown genes | -
thiamine-phosphate diphosphorylase | 2-Methyl-4-amino-5-hydroxymethylpyrimidine diphosphate + 4-Methyl-5-(2-phosphoethyl)-thiazole + proton → Diphosphate + Thiamin monophosphate | cytosol | 2.5.1.3 | EFMMH594_RS13780 | -
thiamine-phosphate kinase | ATP + Thiamin monophosphate → ADP + Thiamine diphosphate | cytosol | 2.7.4.16 | EFMMH594_RS11055 or WP_002355777.1 | -
Thiamine-phosphate diphosphorylase | 2-Methyl-4-amino-5-hydroxymethylpyrimidine diphosphate + 4-Methyl-5-[2-(phosphonooxy)ethyl]-1,3-thiazole-2-carboxylate + 2 proton ⇌ Carbon dioxide + Diphosphate + Thiamin monophosphate | cytosol | - | 1158653.5.2562_5.peg | -
Thiamin Pyrophosphokinase (Ec 2.7.6.2) | ATP + Thiamin → AMP + proton + Thiamine diphosphate | cytosol | 2.7.6.2 | EFMMH594_RS01300 | -
thiaminase | Water + Thiamin → 4-Amino-5-hydroxymethyl-2-methylpyrimidine + 4-Methyl-5-(2-hydroxyethyl)-thiazole + proton | cytosol | 3.5.99.2 | EFMMH594_RS13825 or (WP_002355352.1 or EFMMH594_RS07825 or EFMMH594_RS07750) | -
hydroxymethylpyrimidine kinase (ATP) | 4-Amino-5-hydroxymethyl-2-methylpyrimidine + ATP → 4-Amino-2-methyl-5-phosphomethylpyrimidine + ADP + proton | cytosol | 2.7.1.49 | EFMMH594_RS13785 | -
phosphomethylpyrimidine kinase | 4-Amino-2-methyl-5-phosphomethylpyrimidine + ATP → 2-Methyl-4-amino-5-hydroxymethylpyrimidine diphosphate + ADP | cytosol | 2.7.4.7 | 1158653.5.2561_18.peg | -
hydroxyethylthiazole kinase | 4-Methyl-5-(2-hydroxyethyl)-thiazole + ATP → 4-Methyl-5-(2-phosphoethyl)-thiazole + ADP + proton | cytosol | 2.7.1.50 | WP_002387209.1 or EFMMH594_RS13775 | -

Genes: WP_002387209.1, EFMMH594_RS13775, EFMMH594_RS13785, 1158653.5.2561_18.peg, 1158653.5.2712_15.peg, WP_002360007.1, WP_002376739.1, EFMMH594_RS00105, WP_002356959.1, EFMMH594_RS15965, EFMMH594_RS01300, EFMMH594_RS13825, WP_002355352.1, EFMMH594_RS07825, EFMMH594_RS07750, EFMMH594_RS11055, WP_002355777.1, EFMMH594_RS13780, 1158653.5.2562_5.peg